model_PKT_Acetone_iML1515 (anicetdji/metabolic-modelling): Murein Biosynthesis
Organism: Escherichia coli str. K-12 substr. MG1655
15 reactions and 19 genes.
The model file names no subsystems; reactions are grouped by the subsystem or pathway that their identifiers have in BiGG, VMH, KEGG or MetaCyc, so a group may be only a fragment of its pathway.

1. Murein polymerizing transglycosylase (MPTG)
   2 Undecaprenyl-diphospho-N-acetylmuramoyl-(N-acetylglucosamine)-L-ala-D-glu-meso-2,6-diaminopimeloyl-D-ala-D-ala [cytosol] -> 2 H+ [cytosol] + Two linked disacharide pentapeptide murein units (uncrosslinked, middle of chain) [periplasm] + 2 Undecaprenyl diphosphate [cytosol]
   Genes: (murJ and ftsW and mtgA) or (mrcA and murJ and ftsW) or (pbpC and murJ and ftsW) or (mrcB and murJ and ftsW)

2. Murein crosslinking transpeptidase 1A:(A2pm->D-ala) (periplasm) (MCTP1App)
   Two linked disacharide pentapeptide murein units (uncrosslinked, middle of chain) -> D-Alanine + Two disacharide linked murein units, pentapeptide crosslinked tetrapeptide (A2pm->D-ala) (middle of chain)  (periplasm)
   Genes: (mrdA and ftsI and mrcA) or (mrdA and ftsI and mrcB)

3. Murein D,D-carboxypeptidase (murein5px4p) (periplasm) (MDDCP1pp), EC 3.4.16.4
   H2O + Two disacharide linked murein units, pentapeptide crosslinked tetrapeptide (A2pm->D-ala) (middle of chain) -> D-Alanine + Two disacharide linked murein units, tetrapeptide corsslinked tetrapeptide (A2pm->D-ala) (middle of chain)  (periplasm)
   Genes: dacA or dacB or dacC or dacD or ampH or yfeW

4. Murein L,D-carboxypeptidase (murein5px4p) (periplasm) (MLDCP1App), EC 3.4.17.13
   H2O + Two disacharide linked murein units, pentapeptide crosslinked tetrapeptide (A2pm->D-ala) (middle of chain) -> D-Alanyl-D-alanine + Two disacharide linked murein units, tripeptide crosslinked tetrapeptide (A2pm->D-ala) (middle of chain)  (periplasm)
   Genes: ldtD or ldtA or ldtC or ldtE or ldtB

5. Murein crosslinking transpeptidase 1B:(A2pm->A2pm) (periplasm) (MCTP1Bpp)
   Two linked disacharide pentapeptide murein units (uncrosslinked, middle of chain) -> D-Alanyl-D-alanine + Two disacharide linked murein units, pentapeptide corsslinked tripeptide (A2pm->A2pm) (middle of chain)  (periplasm)
   Genes: ldtE or ldtD

6. Murein L,D-carboxypeptidase (murein5px3p) (periplasm) (MLDCP3App), EC 3.4.17.13
   H2O + Two disacharide linked murein units, pentapeptide corsslinked tripeptide (A2pm->A2pm) (middle of chain) -> D-Alanyl-D-alanine + Two disacharide linked murein units, tripeptide crosslinked tripeptide (A2pm->A2pm) (middle of chain)  (periplasm)
   Genes: ldtD or ldtA or ldtC or ldtE or ldtB

7. Murein D,D-carboxypeptidase (murein5p5p) (periplasm) (MDDCP3pp), EC 3.4.16.4
   H2O + Two linked disacharide pentapeptide murein units (uncrosslinked, middle of chain) -> D-Alanine + Two linked disacharide pentapeptide and tetrapeptide murein units (uncrosslinked, middle of chain)  (periplasm)
   Genes: dacA or dacB or dacC or dacD or yfeW or ampH

8. Murein D,D-carboxypeptidase (murein5p4p) (periplasm) (MDDCP4pp), EC 3.4.16.4
   H2O + Two linked disacharide pentapeptide and tetrapeptide murein units (uncrosslinked, middle of chain) -> D-Alanine + Two linked disacharide tetrapeptide murein units (uncrosslinked, middle of chain)  (periplasm)
   Genes: dacA or dacB or dacC or dacD or yfeW or ampH

9. Murein L,D-carboxypeptidase (murein4p4p) (periplasm) (MLDCP1Bpp), EC 3.4.17.13
   H2O + Two linked disacharide tetrapeptide murein units (uncrosslinked, middle of chain) -> D-Alanine + Two linked disacharide tetrapeptide and tripeptide murein units (uncrosslinked, middle of chain)  (periplasm)
   Genes: ldtD or ldtA or ldtC or ldtE or ldtB

10. Murein L,D-carboxypeptidase (murein4p3p) (periplasm) (MLDCP2Bpp), EC 3.4.17.13
   H2O + Two linked disacharide tetrapeptide and tripeptide murein units (uncrosslinked, middle of chain) -> D-Alanine + Two linked disacharide tripeptide murein units (uncrosslinked, middle of chain)  (periplasm)
   Genes: ldtC or ldtB or ldtA or ldtE or ldtD

11. Murein L,D-carboxypeptidase (murein5p5p) (periplasm) (MLDCP2App), EC 3.4.17.13
   H2O + Two linked disacharide pentapeptide murein units (uncrosslinked, middle of chain) -> D-Alanyl-D-alanine + Two linked disacharide pentapeptide and tripeptide murein units (uncrosslinked, middle of chain)  (periplasm)
   Genes: ldtC or ldtE or ldtB or ldtD or ldtA

12. Murein D,D-carboxypeptidase (murein5p3p) (periplasm) (MDDCP5pp), EC 3.4.16.4
   H2O + Two linked disacharide pentapeptide and tripeptide murein units (uncrosslinked, middle of chain) -> D-Alanine + Two linked disacharide tetrapeptide and tripeptide murein units (uncrosslinked, middle of chain)  (periplasm)
   Genes: dacA or dacB or dacC or dacD or yfeW or ampH

13. Murein polymerizing transglycosylase 2 (three linked units) (MPTG2)
   Two linked disacharide pentapeptide murein units (uncrosslinked, middle of chain) [periplasm] + Undecaprenyl-diphospho-N-acetylmuramoyl-(N-acetylglucosamine)-L-ala-D-glu-meso-2,6-diaminopimeloyl-D-ala-D-ala [cytosol] -> H+ [cytosol] + Three linked disacharide pentapeptide murein units (uncrosslinked, middle of chain) [periplasm] + Undecaprenyl diphosphate [cytosol]
   Genes: (mrcB and murJ and ftsW) or (murJ and ftsW and mtgA) or (mrcA and murJ and ftsW) or (pbpC and murJ and ftsW)

14. Murein crosslinking transpeptidase 1A:(A2pm->D-ala) (periplasm) (MCTP2App)
   Three linked disacharide pentapeptide murein units (uncrosslinked, middle of chain) -> 2 D-Alanine + Three disacharide linked murein units (pentapeptide crosslinked tetrapeptide (A2pm->D-ala) tetrapeptide corsslinked tetrapeptide (A2pm->D-ala)) (middle of chain)  (periplasm)
   Genes: (mrdA and ftsI and mrcA) or (mrdA and ftsI and mrcB)

15. Murein D,D-carboxypeptidase (murein5px4px4p) (periplasm) (MDDCP2pp), EC 3.4.16.4
   H2O + Three disacharide linked murein units (pentapeptide crosslinked tetrapeptide (A2pm->D-ala) tetrapeptide corsslinked tetrapeptide (A2pm->D-ala)) (middle of chain) -> D-Alanine + Three disacharide linked murein units (tetrapeptide crosslinked tetrapeptide (A2pm->D-ala) & tetrapeptide corsslinked tetrapeptide (A2pm->D-ala)) (middle of chain)  (periplasm)
   Genes: dacA or dacB or dacC or dacD or yfeW or ampH